One subsystem of Path2Models BMID000000140476, a genome-scale metabolic model of Shigella sonnei 53G: 15 reactions and 15 genes.
The model assigns no subsystems; reactions are grouped by the KEGG pathway of their KEGG reaction, so a group may be only a fragment of its pathway. Arrows are two-way because the pipeline did not curate directions.

1. ATP:L-aspartate 4-phosphotransferase, EC 2.7.2.4
   ATP + L-aspartate(1-) <-> 4-phosphonato-L-aspartic acid(2-) + ADP  (intracellular)
   Genes: SSON53_00005 or SSON53_23850 or SSON53_24290
   KEGG R00480

2. L-Aspartate-4-semialdehyde:NADP+ oxidoreductase (phosphorylating), EC 1.2.1.11
   H(+) + 4-phosphonato-L-aspartic acid(2-) + NADPH <-> L-aspartate 4-semialdehyde + NADP(+) + phosphate  (intracellular)
   Genes: SSON53_20595
   KEGG R02291

3. L-Homoserine:NAD+ oxidoreductase, EC 1.1.1.3
   H(+) + NADH(2-) + L-aspartate 4-semialdehyde <-> L-homoserine zwitterion + NAD(+)  (intracellular)
   Genes: SSON53_00005 or SSON53_23850
   KEGG R01773

4. L-homoserine:NADP+ oxidoreductase, EC 1.1.1.3
   H(+) + L-aspartate 4-semialdehyde + NADPH <-> L-homoserine zwitterion + NADP(+)  (intracellular)
   Genes: SSON53_00005 or SSON53_23850
   KEGG R01775

5. 2,3,4,5-Tetrahydrodipicolinate:NADP+ oxidoreductase, EC 1.3.1.26
   H(+) + NADPH + (S)-2,3-dihydrodipicolinate <-> (S)-2,3,4,5-tetrahydrodipicolinate(2-) + NADP(+)  (intracellular)
   Genes: SSON53_00185
   KEGG R04199

6. 2,3,4,5-Tetrahydrodipicolinate:NAD+ oxidoreductase, EC 1.3.1.26
   H(+) + NADH(2-) + (S)-2,3-dihydrodipicolinate <-> (S)-2,3,4,5-tetrahydrodipicolinate(2-) + NAD(+)  (intracellular)
   Genes: SSON53_00185
   KEGG R04198

7. Succinyl-CoA:2,3,4,5-tetrahydropyridine-2,6-dicarboxylate N-succinyltransferase, EC 2.3.1.117
   H2O + (S)-2,3,4,5-tetrahydrodipicolinate(2-) + succinyl-CoA(5-) <-> CoA + L-2-succinylamino-6-oxoheptanedioate(3-)  (intracellular)
   Genes: SSON53_00955
   KEGG R04365

8. N-Succinyl-L-2,6-diaminoheptanedioate:2-oxoglutarate amino-transferase, EC 2.6.1.17
   L-2-succinylamino-6-oxoheptanedioate(3-) + L-glutamate <-> N-(3-carboxylatopropionyl)-LL-2,6-diaminopimelate(2-) + 2-oxoglutarate  (intracellular)
   Genes: SSON53_20140
   KEGG R04475

9. N-Succinyl-LL-2,6-diaminoheptanedioate amidohydrolase, EC 3.5.1.18
   succinate(2-) + (2S,6S)-2,6-diaminopimelic acid dizwitterion <-> N-(3-carboxylatopropionyl)-LL-2,6-diaminopimelate(2-) + H2O  (intracellular)
   Genes: SSON53_14850
   KEGG R02734

10. L-aspartate-4-semialdehyde hydro-lyase [adding pyruvate and cyclizing; (2S,4S)-4-hydroxy-2,3,4,5-tetrahydrodipicolinate-forming], EC 4.3.3.-, 4.3.3.7
   pyruvate + L-aspartate 4-semialdehyde <-> H(+) + H2O + (4S)-4-hydroxy-2,3,4,5-tetrahydro-(2S)-dipicolinate  (intracellular)
   Genes: SSON53_14890
   KEGG R10147

11. UDP-N-acetylmuramoyl-L-alanyl-D-glutamyl-meso-2,6-diaminoheptanedioate:D-alanyl-D-alanine ligase(ADP-forming), EC 6.3.2.10, 6.3.2.15
   H(+) + UDP-N-acetylmuramoyl-L-alanyl-D-glutamyl-6-carboxy-L-lysyl-D-alanyl-D-alanine + ADP + phosphate <-> UDP-N-acetylmuramoyl-L-alanyl-D-gamma-glutamyl-meso-2,6-diaminoheptanedioate(4-) + ATP + D-alanyl-D-alanine  (intracellular)
   Genes: SSON53_00495
   KEGG R04617

12. UDP-N-acetylmuramoyl-L-alanyl-D-glutamate:(L)-meso-2,6-diaminoheptanedioate gamma-ligase (ADP-forming), EC 6.3.2.13
   H(+) + UDP-N-acetylmuramoyl-L-alanyl-D-gamma-glutamyl-meso-2,6-diaminoheptanedioate(4-) + ADP + phosphate <-> ATP + meso-2,6-diaminopimelic acid dizwitterion + UDP-N-acetylmuramoyl-L-alanyl-D-glutamate(4-)  (intracellular)
   Genes: SSON53_00490
   KEGG R02788

13. LL-2,6-Diaminoheptanedioate 2-epimerase, EC 5.1.1.7
   (2S,6S)-2,6-diaminopimelic acid dizwitterion <-> meso-2,6-diaminopimelic acid dizwitterion  (intracellular)
   Genes: SSON53_22860
   KEGG R02735

14. meso-2,6-diaminoheptanedioate carboxy-lyase (L-lysine-forming), EC 4.1.1.20
   H(+) + meso-2,6-diaminopimelic acid dizwitterion <-> CO(2) + L-lysinium(1+)  (intracellular)
   Genes: SSON53_17515
   KEGG R00451

15. 2-Hydroxybutane-1,2,4-tricarboxylate hydro-lyase, EC 4.2.1.114, 4.2.1.36, 4.2.1.79
   H2O + but-1-ene-1,2,4-tricarboxylate <-> (2R)-homocitrate  (intracellular)
   Genes: SSON53_04060 or SSON53_11005
   KEGG R03444

Subsystem: Lysine biosynthesis